L-methionine biosynthesis III in Acinetobacter baylyi ADP1
Subsystem of Published model iAbaylyiV4, a genome-scale metabolic model of Acinetobacter baylyi ADP1. It holds 2 reactions and 3 genes.
The model file names no subsystems; reactions are grouped by the subsystem or pathway that their identifiers have in BiGG, VMH, KEGG or MetaCyc, so a group may be only a fragment of its pathway.

1. homoserine o-acetyltransferase
   acetyl-coa + homoserine <-> CoA + o-acetyl-l-homoserine  (cytosol)
   Genes: metX

2. o-acetylhomoserine sulfhydrolase
   o-acetyl-l-homoserine + h2s -> acetate + homocysteine  (cytosol)
   Genes: ACIAD_RS15305 or ACIAD_RS10585

Genes: ACIAD_RS15305, ACIAD_RS10585, metX